Pathway: beta-Alanine metabolism - Acinetobacter baumannii SDF
KEGG pathway abm00410
Organism: Acinetobacter baumannii SDF (Prokaryotes > Bacteria > other Gammaproteobacteria > Acinetobacter)
Derived from the reference map by orthology, which does not show that the pathway is active here.
Class: Metabolism > Metabolism of other amino acids

Reactions:
* Propanoyl-CoA <=> Propenoyl-CoA. Electron-transferring flavoprotein + Propanoyl-CoA <=> Reduced electron-transferring flavoprotein + Propenoyl-CoA (R04432, EC 1.3.8.1). Catalysed by butyryl-CoA dehydrogenase: ABSDF0124.
* Propenoyl-CoA <=> 3-Hydroxypropionyl-CoA. 3-Hydroxypropionyl-CoA <=> Propenoyl-CoA + H2O (R03045, EC 4.2.1.17). Catalysed by 3-hydroxyacyl-CoA dehydrogenase / enoyl-CoA hydratase / 3-hydroxybutyryl-CoA epimerase: ABSDF0590; 3-hydroxyacyl-CoA dehydrogenase / enoyl-CoA hydratase / 3-hydroxybutyryl-CoA epimerase / enoyl-CoA isomerase: fadB (ABSDF3220).
* 3-Oxopropanoate => Acetyl-CoA. 3-Oxopropanoate + CoA + NAD+ <=> Acetyl-CoA + CO2 + NADH + H+ (R00705, EC 1.2.1.18, 1.2.1.27). Catalysed by malonate-semialdehyde dehydrogenase (acetylating) / methylmalonate-semialdehyde dehydrogenase: mmsA (ABSDF0121).
* 3-Oxopropanoate => Acetyl-CoA. 3-Oxopropanoate + CoA + NADP+ <=> Acetyl-CoA + CO2 + NADPH + H+ (R00706, EC 1.2.1.18). Catalysed by malonate-semialdehyde dehydrogenase (acetylating) / methylmalonate-semialdehyde dehydrogenase: mmsA.
* beta-Alanine <=> 3-Oxopropanoate. beta-Alanine + 2-Oxoglutarate <=> 3-Oxopropanoate + L-Glutamate (R00908, EC 2.6.1.19). Catalysed by 4-aminobutyrate aminotransferase: gabT (ABSDF3384).
* beta-Alanine => Pantothenate. ATP + (R)-Pantoate + beta-Alanine <=> AMP + Diphosphate + Pantothenate (R02473, EC 6.3.2.1). Catalysed by pantoate--beta-alanine ligase: panC (ABSDF2932).
* L-Aspartate => beta-Alanine. L-Aspartate <=> beta-Alanine + CO2 (R00489, EC 4.1.1.11). Catalysed by aspartate 1-decarboxylase: panD (ABSDF2630).
